Aromatic Compound degradation in an organism or community that the file does not name
Subsystem of SRR9206140.asm1 (Gibbons-Lab/2021_microbiome_course_data), a genome-scale metabolic model of an organism or community that the file does not name. It holds 6 reactions and 3 genes.
The model file names no subsystems; reactions are grouped by the subsystem or pathway that their identifiers have in BiGG, VMH, KEGG or MetaCyc, so a group may be only a fragment of its pathway.

reaction | equation | compartment | EC | gene rule | PMID
BCOALIG: Benzoate CoA ligase | ATP + Benzoate + CoA + 4 H+ -> AMP + Benzoyl-CoA + Diphosphate | cytosol | 6.2.1.25 | k141_112_47 | -
BSCT: Benzoylsuccinyl-CoA thiolase | CoA + 4 H+ + O-Succinylbenzoyl-CoA <-> Benzoyl-CoA + Succinyl-CoA | cytosol | - | - | -
SUCBZT1: Succinyl:benzoate CoA transferase | Benzoate + 4 H+ + Succinyl-CoA <-> Benzoyl-CoA + Succinate | cytosol | - | k141_46_28 | -
SUCBZT2: Succinyl:4-hydroxybenzoate CoA transferase | 4-Hydroxybenzoate + Succinyl-CoA <-> 4 hydroxybenoyl CoA + Succinate | cytosol | - | k141_46_28 | -
BCOALIG2: 4-hydroxybenzoate--coenzyme A ligase | 4-Hydroxybenzoate + ATP + CoA -> 4 hydroxybenoyl CoA + AMP + Diphosphate | cytosol | 6.2.1.27 | k141_112_47 | -
HMPSCD: 2-[hydroxy(phenyl)methyl]-succinyl-CoA dehydrogenase | (Hydroxymethylphenyl)succinyl-CoA + NAD+ <-> H+ + NADH + O-Succinylbenzoyl-CoA | cytosol | - | k141_46_72 | -